EMBL GEMs Shuttleworthia satelles DSM 14600: Aromatic Compounds Degradation, B Ketoadipate pathway
Organism: Shuttleworthia satelles DSM 14600
6 reactions and 1 gene.
The model file names no subsystems; reactions are grouped by the subsystem or pathway that their identifiers have in BiGG, VMH, KEGG or MetaCyc, so a group may be only a fragment of its pathway.

1. Dehydroshikimate dehydratase (DHSKDH), EC 4.2.1.118
   3-Dehydroshikimate -> H2O + 3,4-Dihydroxybenzoate  (cytosol)

2. Protocatechuate 3 4 dioxygenase (PCADYOX), EC 1.13.11.3
   O2 + 3,4-Dihydroxybenzoate -> 2 H+ + Cis,cis-Butadiene-1,2,4-tricarboxylate  (cytosol)

3. MUCCY kt (MUCCY_kt), EC 5.5.1.2
   H+ + Cis,cis-Butadiene-1,2,4-tricarboxylate -> 4-Carboxymuconolactone  (cytosol)

4. 4CMLCL kt (4CMLCL_kt), EC 4.1.1.44
   H+ + 4-Carboxymuconolactone -> CO2 + 5-Oxo-4,5-dihydrofuran-2-acetate  (cytosol)

5. 3-oxoadipate enol-lactone hydrolase (OXOAEL), EC 3.1.1.24
   H2O + 5-Oxo-4,5-dihydrofuran-2-acetate -> H+ + 3-Oxoadipate  (cytosol)
   Genes: WP_006906970.1

6. 3-oxoadipate CoA-transferase (3OADPCOAT), EC 2.8.3.6
   Succinyl-CoA + 3-Oxoadipate -> 3-Oxoadipyl-CoA + Succinate  (cytosol)